One subsystem of Ehrlichia ruminantium str. Gardel (ModelSEED/ProjectNotebooks), a genome-scale metabolic model of Ehrlichia ruminantium str. Gardel: 27 reactions and 23 genes.
The model file names no subsystems; reactions are grouped by the subsystem or pathway that their identifiers have in BiGG, VMH, KEGG or MetaCyc, so a group may be only a fragment of its pathway.

1. ITP:cytidine 5'-phosphotransferase, EC 2.7.1.48
   Cytidine + ITP <=> IDP + CMP  (cytosol)
   Genes: peg_485

2. 5,10-Methylenetetrahydrofolate:dUMP C-methyltransferase, EC 2.1.1.45
   dUMP + 5-10-Methylenetetrahydrofolate => dTMP + Dihydrofolate  (cytosol)
   Genes: GAP

3. ATP:dTMP phosphotransferase, EC 2.7.4.12, 2.7.4.13, 2.7.4.9
   dTMP + ATP <=> ADP + dTDP  (cytosol)
   Genes: peg_794

4. ATP:nucleoside-diphosphate phosphatransferase, EC 2.7.4.6
   dTDP + ATP <=> ADP + TTP  (cytosol)
   Genes: peg_381

5. 5'-nucleotidase (dUMP), EC 3.1.3.5
   dUMP + H2O => Deoxyuridine + H+ + Phosphate  (cytosol)
   Genes: peg_469

6. ATP:dTMP phosphotransferase, EC 2.7.4.4, 2.7.4.9
   ATP + dUMP <=> ADP + dUDP  (cytosol)
   Genes: peg_746 or peg_743

7. ATP:nucleoside-diphosphate phosphatransferase, EC 2.7.4.6
   dUDP + ATP <=> ADP + dUTP  (cytosol)
   Genes: peg_381

8. Carbon-dioxide:L-glutamine amido-ligase (ADP-forming,, EC 6.3.5.5
   2 ATP + H2CO3 + L-Glutamine + H2O => 2 ADP + L-Glutamate + H+ + Carbamoylphosphate + Phosphate  (cytosol)
   Genes: peg_540 and peg_925

9. Carbamoyl-phosphate:L-aspartate carbamoyltransferase, EC 2.1.3.2
   L-Aspartate + Carbamoylphosphate => N-Carbamoyl-L-aspartate + 2 H+ + Phosphate  (cytosol)
   Genes: peg_752

10. (S)-Dihydroorotate amidohydrolase, EC 3.5.2.3
   S-Dihydroorotate + H2O <=> N-Carbamoyl-L-aspartate + H+  (cytosol)
   Genes: peg_544

11. Uracil hydro-lyase (adding D-ribose 5-phosphate), EC 3.2.-.-, 4.2.1.70
   ribose-5-phosphate + Uracil <=> Pseudouridine 5'-phosphate + H2O  (cytosol)
   Genes: peg_592 or peg_729 or peg_252

12. (S)-Dihydroorotate:oxygen oxidoreductase, EC 1.3.3.1, 1.3.98.1
   S-Dihydroorotate + O2 => Orotate + H2O2  (cytosol)
   Genes: peg_15

13. Orotidine-5'-phosphate:pyrophosphate phosphoribosyltransferase, EC 2.4.2.10
   Orotate + PRPP => Orotidylic acid + PPi  (cytosol)
   Genes: peg_373

14. Orotidine-5'-phosphate carboxy-lyase, EC 4.1.1.23
   Orotidylic acid + H+ => UMP + CO2  (cytosol)
   Genes: peg_468

15. ATP:nucleoside-phosphate phosphotransferase, EC 2.7.4.14, 2.7.4.22, 2.7.4.4
   ATP + UMP <=> ADP + UDP  (cytosol)
   Genes: peg_746 or peg_743

16. ATP:nucleoside-diphosphate phosphatransferase, EC 2.7.4.6
   ATP + UDP <=> ADP + UTP  (cytosol)
   Genes: peg_381

17. UTP:ammonia ligase(ADP-forming), EC 6.3.4.2
   ATP + UTP + NH3 <=> ADP + CTP + 2 H+ + Phosphate  (cytosol)
   Genes: peg_193

18. CTP aminohydrolase, EC 3.5.4.13
   CTP + H+ + H2O => UTP + NH3  (cytosol)
   Genes: peg_694

19. UTP:ammonia ligase(ADP-forming), EC 6.3.4.2
   ATP + UTP + L-Glutamine + H2O => ADP + CTP + L-Glutamate + 2 H+ + Phosphate  (cytosol)
   Genes: peg_193

20. ATP:nucleoside-diphosphate phosphatransferase, EC 2.7.4.6
   ATP + CDP <=> ADP + CTP  (cytosol)
   Genes: peg_381

21. ATP:CMP phosphotransferase, EC 2.7.4.14, 2.7.4.25
   ATP + CMP <=> ADP + CDP  (cytosol)
   Genes: peg_485

22. 2'-Deoxycytidine diphosphate:oxidized-thioredoxin 2'-oxidoreductase, EC 1.17.4.1
   CDP + trdrd => trdox + dCDP + H2O  (cytosol)
   Genes: peg_310 or peg_530

23. ATP:nucleoside-diphosphate phosphatransferase, EC 2.7.4.6
   ATP + dCDP <=> ADP + dCTP  (cytosol)
   Genes: peg_381

24. dCTP aminohydrolase, EC 3.5.4.13
   dCTP + H+ + H2O => dUTP + NH3  (cytosol)
   Genes: peg_694

25. ATP:CMP phosphotransferase, EC 2.7.4.14, 2.7.4.25
   ATP + dCMP <=> ADP + dCDP  (cytosol)
   Genes: peg_485

26. TRDR, EC 1.6.4.5, 1.8.1.9
   NADPH + trdox + H+ <=> trdrd + NADP  (cytosol)
   Genes: peg_684 or peg_587

27. 2'-Deoxyuridine 5'-diphosphate:oxidized-thioredoxin, EC 1.17.4.1
   trdrd + UDP => dUDP + trdox + H2O  (cytosol)
   Genes: peg_310 or peg_530

Genes: peg_684, peg_587, peg_468, peg_485, GAP, peg_469, peg_794, peg_381, peg_746, peg_743, peg_310, peg_530, peg_193, peg_540, peg_925, peg_592, peg_729, peg_252, peg_694, peg_373, peg_15, peg_752, peg_544

Subsystem: Pyrimidine metabolism